A KEGG organism pathway
Organism: Trachemys scripta elegans (red-eared slider) (Eukaryotes > Animals > Reptiles > Testudines) (part 3 of 14)
Derived from the reference map by orthology, which does not show that the pathway is active here.

Reaction sequence 16:
Step 3: Isocitrate <=> 2-Oxoglutarate. Isocitrate + NADP+ <=> Oxalosuccinate + NADPH + H+ (R01899, EC 1.1.1.42). Catalysed by isocitrate dehydrogenase: IDH2 (117883767), IDH1 (117884833). Then: Oxalosuccinate <=> 2-Oxoglutarate + CO2 (R00268, EC 1.1.1.42). Catalysed by isocitrate dehydrogenase: IDH2, IDH1. Alternatively: Isocitrate + NADP+ <=> 2-Oxoglutarate + CO2 + NADPH + H+ (R00267, EC 1.1.1.42). Catalysed by isocitrate dehydrogenase: IDH2, IDH1. Alternatively: Isocitrate + NAD+ <=> 2-Oxoglutarate + CO2 + NADH + H+ (R00709, EC 1.1.1.41). Catalysed by isocitrate dehydrogenase (NAD+): IDH3B (117878126), IDH3A (117883855).

Reaction sequence 17 (genes listed for only part of it):
Step 1: Heparan sulfate <=> (GlcA)2 (GlcN)1 (GlcNAc)1 (LIdoA)1 (S)4. Heparan sulfate + H2O <=> Heparan sulfate + G13034 (R07811, EC 3.2.1.166, 3.2.1.-). Catalysed by heparanase: HPSE (117878215); heparanase 2: HPSE2 (117880327).
Step 2: (GlcA)2 (GlcN)1 (GlcNAc)1 (LIdoA)1 (S)4 <=> (GlcA)2 (GlcN)1 (GlcNAc)1 (LIdoA)1 (S)3. G13034 + H2O <=> G13035 + Sulfate (R07812, EC 3.1.6.13). Catalysed by iduronate 2-sulfatase: IDS (117883182).
Step 3: (GlcA)2 (GlcN)1 (GlcNAc)1 (LIdoA)1 (S)3 <=> (GlcA)2 (GlcN)1 (GlcNAc)1 (S)3. G13035 + H2O <=> G13036 + L-Iduronic acid (R07813, EC 3.2.1.76). Catalysed by L-iduronidase: IDUA (117879513).
Step 4: (GlcA)2 (GlcN)1 (GlcNAc)1 (S)3 <=> (GlcA)2 (GlcN)1 (GlcNAc)1 (S)2. G13036 + H2O <=> G13037 + Sulfate (R07814, EC 3.10.1.1). Catalysed by N-sulfoglucosamine sulfohydrolase: SGSH (117887342).
Step 5: (GlcA)2 (GlcN)1 (GlcNAc)1 (S)2 <=> (GlcA)2 (GlcNAc)2 (S)2. Acetyl-CoA + G13037 <=> CoA + G13038 (R07815, EC 2.3.1.78). Catalysed by heparan-alpha-glucosaminide N-acetyltransferase: HGSNAT (117877943).
Step 6: (GlcA)2 (GlcNAc)2 (S)2 <=> (GlcA)2 (GlcNAc)1 (S)2. G13038 + H2O <=> G13039 + N-Acetyl-D-glucosamine (R07816, EC 3.2.1.50). Catalysed by alpha-N-acetylglucosaminidase: NAGLU (117870628).
Step 7: (GlcA)2 (GlcNAc)1 (S)2 <=> (GlcA)2 (GlcNAc)1 (S)1. Reaction R07817. No gene is listed for this step.
Step 8: (GlcA)2 (GlcNAc)1 (S)1 <=> (GlcA)1 (GlcNAc)1 (S)1. G13040 + H2O <=> G09660 + D-Glucuronate (R07818, EC 3.2.1.31). Catalysed by beta-glucuronidase: GUSB (117867506).
Step 9: (GlcA)1 (GlcNAc)1 (S)1 <=> (GlcA)1 (GlcNAc)1. G09660 + H2O <=> G02632 + Sulfate (R07819, EC 3.1.6.14). Catalysed by N-acetylglucosamine-6-sulfatase: GNS (117877473).

Reaction sequence 18:
Step 1: (6Z,9Z,12Z,15Z,18Z,21Z)-Tetracosahexaenoyl-CoA => (2E,6Z,9Z,12Z,15Z,18Z,21Z)-Tetracosaheptaenoyl-CoA. (6Z,9Z,12Z,15Z,18Z,21Z)-Tetracosahexaenoyl-CoA + Oxygen <=> (2E,6Z,9Z,12Z,15Z,18Z,21Z)-Tetracosaheptaenoyl-CoA + Hydrogen peroxide (R07934, EC 1.3.3.6). Catalysed by acyl-CoA oxidase: ACOX3, ACOX1.
Step 2: (2E,6Z,9Z,12Z,15Z,18Z,21Z)-Tetracosaheptaenoyl-CoA => (3R,6Z,9Z,12Z,15Z,18Z,21Z)-3-Hydroxytetracosahexaenoyl-CoA. (3R,6Z,9Z,12Z,15Z,18Z,21Z)-3-Hydroxytetracosahexaenoyl-CoA <=> (2E,6Z,9Z,12Z,15Z,18Z,21Z)-Tetracosaheptaenoyl-CoA + H2O (R07935, EC 4.2.1.119). Catalysed by (3R)-3-hydroxyacyl-CoA dehydrogenase / 3a,7a,12a-trihydroxy-5b-cholest-24-enoyl-CoA hydratase / enoyl-CoA hydratase 2: HSD17B4 (117879364).
Step 3: (3R,6Z,9Z,12Z,15Z,18Z,21Z)-3-Hydroxytetracosahexaenoyl-CoA => (6Z,9Z,12Z,15Z,18Z,21Z)-3-Oxotetracosahexaenoyl-CoA. (3R,6Z,9Z,12Z,15Z,18Z,21Z)-3-Hydroxytetracosahexaenoyl-CoA + NAD+ <=> (6Z,9Z,12Z,15Z,18Z,21Z)-3-Oxotetracosahexaenoyl-CoA + NADH + H+ (R07936, EC 1.1.1.-). Catalysed by (3R)-3-hydroxyacyl-CoA dehydrogenase / 3a,7a,12a-trihydroxy-5b-cholest-24-enoyl-CoA hydratase / enoyl-CoA hydratase 2: HSD17B4.
Step 4: (6Z,9Z,12Z,15Z,18Z,21Z)-3-Oxotetracosahexaenoyl-CoA => (4Z,7Z,10Z,13Z,16Z,19Z)-Docosahexaenoyl-CoA. (4Z,7Z,10Z,13Z,16Z,19Z)-Docosahexaenoyl-CoA + Acetyl-CoA <=> CoA + (6Z,9Z,12Z,15Z,18Z,21Z)-3-Oxotetracosahexaenoyl-CoA (R07937, EC 2.3.1.16, 2.3.1.176). Catalysed by acetyl-CoA acyltransferase 1: ACAA1; sterol carrier protein 2: SCP2 (117881396).
Step 5: New starting compound: (6Z,9Z,12Z,15Z,18Z)-Tetracosapentaenoyl-CoA => (2E,6Z,9Z,12Z,15Z,18Z)-Tetracosahexaenoyl-CoA. (6Z,9Z,12Z,15Z,18Z)-Tetracosapentaenoyl-CoA + Oxygen <=> (2E,6Z,9Z,12Z,15Z,18Z)-Tetracosahexaenoyl-CoA + Hydrogen peroxide (R07950, EC 1.3.3.6). Catalysed by acyl-CoA oxidase: ACOX3, ACOX1.
Step 6: (2E,6Z,9Z,12Z,15Z,18Z)-Tetracosahexaenoyl-CoA => (3R,6Z,9Z,12Z,15Z,18Z)-3-Hydroxytetracosapentaenoyl-CoA. (3R,6Z,9Z,12Z,15Z,18Z)-3-Hydroxytetracosapentaenoyl-CoA <=> (2E,6Z,9Z,12Z,15Z,18Z)-Tetracosahexaenoyl-CoA + H2O (R07951, EC 4.2.1.119). Catalysed by (3R)-3-hydroxyacyl-CoA dehydrogenase / 3a,7a,12a-trihydroxy-5b-cholest-24-enoyl-CoA hydratase / enoyl-CoA hydratase 2: HSD17B4.
Step 7: (3R,6Z,9Z,12Z,15Z,18Z)-3-Hydroxytetracosapentaenoyl-CoA => (6Z,9Z,12Z,15Z,18Z)-3-Oxotetracosapentaenoyl-CoA. (3R,6Z,9Z,12Z,15Z,18Z)-3-Hydroxytetracosapentaenoyl-CoA + NAD+ <=> (6Z,9Z,12Z,15Z,18Z)-3-Oxotetracosapentaenoyl-CoA + NADH + H+ (R07952, EC 1.1.1.-). Catalysed by (3R)-3-hydroxyacyl-CoA dehydrogenase / 3a,7a,12a-trihydroxy-5b-cholest-24-enoyl-CoA hydratase / enoyl-CoA hydratase 2: HSD17B4.
Step 8: (6Z,9Z,12Z,15Z,18Z)-3-Oxotetracosapentaenoyl-CoA => (4Z,7Z,10Z,13Z,16Z)-Docosapentaenoyl-CoA. (4Z,7Z,10Z,13Z,16Z)-Docosapentaenoyl-CoA + Acetyl-CoA <=> CoA + (6Z,9Z,12Z,15Z,18Z)-3-Oxotetracosapentaenoyl-CoA (R07953, EC 2.3.1.16, 2.3.1.176). Catalysed by acetyl-CoA acyltransferase 1: ACAA1; sterol carrier protein 2: SCP2.

Reaction sequence 19:
Step 1: Glycine <=> 5-Aminolevulinate. Succinyl-CoA + Glycine <=> 5-Aminolevulinate + CoA + CO2 (R00830, EC 2.3.1.37). Catalysed by 5-aminolevulinate synthase: ALAS1 (117880404), ALAS2 (117888959).
Step 2: 5-Aminolevulinate <=> Porphobilinogen. 2 5-Aminolevulinate <=> Porphobilinogen + 2 H2O (R00036, EC 4.2.1.24). Catalysed by porphobilinogen synthase: ALAD (117889320).
Step 3: Porphobilinogen <=> Hydroxymethylbilane. 4 Porphobilinogen + H2O <=> Hydroxymethylbilane + 4 Ammonia (R00084, EC 2.5.1.61). Catalysed by hydroxymethylbilane synthase: HMBS (117868492).
Step 4: Hydroxymethylbilane <=> Uroporphyrinogen III. Hydroxymethylbilane <=> Uroporphyrinogen III + H2O (R03165, EC 4.2.1.75). Catalysed by uroporphyrinogen-III synthase: UROS (117880781).
Step 5: Uroporphyrinogen III <=> Coproporphyrinogen III. Uroporphyrinogen III <=> Coproporphyrinogen III + 4 CO2 (R03197, EC 4.1.1.37). Catalysed by uroporphyrinogen decarboxylase: UROD (117881726).
Step 6: Coproporphyrinogen III <=> Protoporphyrinogen IX. Coproporphyrinogen III + Oxygen <=> Protoporphyrinogen IX + 2 CO2 + 2 H2O (R03220, EC 1.3.3.3). Catalysed by coproporphyrinogen III oxidase: CPOX (117887318).
Step 7: Protoporphyrinogen IX <=> Protoporphyrin. Protoporphyrinogen IX + 3 Oxygen <=> Protoporphyrin + 3 Hydrogen peroxide (R03222, EC 1.3.3.4). Catalysed by protoporphyrinogen/coproporphyrinogen III oxidase: PPOX (117869499).
Step 8: Protoporphyrin <=> Heme. Protoporphyrin + Fe2+ <=> Heme + 2 H+ (R00310, EC 4.98.1.1). Catalysed by protoporphyrin/coproporphyrin ferrochelatase: FECH (117879362).

Reaction sequence 20:
Step 1: (25S)-3alpha,7alpha,12alpha-Trihydroxy-5beta-cholestan-26-oyl-CoA <=> (24E)-3alpha,7alpha,12alpha-Trihydroxy-5beta-cholest-24-enoyl-CoA. (25S)-3alpha,7alpha,12alpha-Trihydroxy-5beta-cholestan-26-oyl-CoA + Acceptor <=> (24E)-3alpha,7alpha,12alpha-Trihydroxy-5beta-cholest-24-enoyl-CoA + Reduced acceptor (R08735, EC 1.17.99.3). Catalysed by 3alpha,7alpha,12alpha-trihydroxy-5beta-cholestanoyl-CoA 24-hydroxylase: ACOX2 (117879967).
Step 2: (24E)-3alpha,7alpha,12alpha-Trihydroxy-5beta-cholest-24-enoyl-CoA <=> (24R,25R)-3alpha,7alpha,12alpha,24-Tetrahydroxy-5beta-cholestanoyl-CoA. (24R,25R)-3alpha,7alpha,12alpha,24-Tetrahydroxy-5beta-cholestanoyl-CoA <=> (24E)-3alpha,7alpha,12alpha-Trihydroxy-5beta-cholest-24-enoyl-CoA + H2O (R04813, EC 4.2.1.107). Catalysed by (3R)-3-hydroxyacyl-CoA dehydrogenase / 3a,7a,12a-trihydroxy-5b-cholest-24-enoyl-CoA hydratase / enoyl-CoA hydratase 2: HSD17B4.
Step 3: (24R,25R)-3alpha,7alpha,12alpha,24-Tetrahydroxy-5beta-cholestanoyl-CoA <=> 3alpha,7alpha,12alpha-Trihydroxy-5beta-24-oxocholestanoyl-CoA. (24R,25R)-3alpha,7alpha,12alpha,24-Tetrahydroxy-5beta-cholestanoyl-CoA + NAD+ <=> 3alpha,7alpha,12alpha-Trihydroxy-5beta-24-oxocholestanoyl-CoA + NADH + H+ (R04812, EC 1.1.1.-). Catalysed by (3R)-3-hydroxyacyl-CoA dehydrogenase / 3a,7a,12a-trihydroxy-5b-cholest-24-enoyl-CoA hydratase / enoyl-CoA hydratase 2: HSD17B4.
Step 4: 3alpha,7alpha,12alpha-Trihydroxy-5beta-24-oxocholestanoyl-CoA <=> Choloyl-CoA. Propanoyl-CoA + Choloyl-CoA <=> CoA + 3alpha,7alpha,12alpha-Trihydroxy-5beta-24-oxocholestanoyl-CoA (R03719, EC 2.3.1.176). Catalysed by sterol carrier protein 2: SCP2.
Step 5: New starting compound: (25S)-3alpha,7alpha-Dihydroxy-5beta-cholestanoyl-CoA <=> (24E)-3alpha,7alpha-Dihydroxy-5beta-cholest-24-enoyl-CoA. (25S)-3alpha,7alpha-Dihydroxy-5beta-cholestanoyl-CoA + Acceptor <=> (24E)-3alpha,7alpha-Dihydroxy-5beta-cholest-24-enoyl-CoA + Reduced acceptor (R08740, EC 1.17.99.3). Catalysed by 3alpha,7alpha,12alpha-trihydroxy-5beta-cholestanoyl-CoA 24-hydroxylase: ACOX2.
Step 6: (24E)-3alpha,7alpha-Dihydroxy-5beta-cholest-24-enoyl-CoA <=> (24R,25R)-3alpha,7alpha,24-Trihydroxy-5beta-cholestanoyl-CoA. (24E)-3alpha,7alpha-Dihydroxy-5beta-cholest-24-enoyl-CoA + H2O <=> (24R,25R)-3alpha,7alpha,24-Trihydroxy-5beta-cholestanoyl-CoA (R04809, EC 4.2.1.107). Catalysed by (3R)-3-hydroxyacyl-CoA dehydrogenase / 3a,7a,12a-trihydroxy-5b-cholest-24-enoyl-CoA hydratase / enoyl-CoA hydratase 2: HSD17B4.
Step 7: (24R,25R)-3alpha,7alpha,24-Trihydroxy-5beta-cholestanoyl-CoA <=> 3alpha,7alpha-Dihydroxy-5beta-24-oxocholestanoyl-CoA. (24R,25R)-3alpha,7alpha,24-Trihydroxy-5beta-cholestanoyl-CoA + NAD+ <=> 3alpha,7alpha-Dihydroxy-5beta-24-oxocholestanoyl-CoA + NADH + H+ (R04810, EC 1.1.1.-). Catalysed by (3R)-3-hydroxyacyl-CoA dehydrogenase / 3a,7a,12a-trihydroxy-5b-cholest-24-enoyl-CoA hydratase / enoyl-CoA hydratase 2: HSD17B4.
Step 8: 3alpha,7alpha-Dihydroxy-5beta-24-oxocholestanoyl-CoA <=> Chenodeoxycholoyl-CoA. Propanoyl-CoA + Chenodeoxycholoyl-CoA <=> CoA + 3alpha,7alpha-Dihydroxy-5beta-24-oxocholestanoyl-CoA (R04811, EC 2.3.1.176). Catalysed by sterol carrier protein 2: SCP2.

Reaction sequence 21:
Step 1: Pregnenolone <=> 17alpha-Hydroxypregnenolone. Pregnenolone + [Reduced NADPH---hemoprotein reductase] + Oxygen <=> 17alpha-Hydroxypregnenolone + [Oxidized NADPH---hemoprotein reductase] + H2O (R03783, EC 1.14.14.19). Catalysed by steroid 17alpha-monooxygenase / 17alpha-hydroxyprogesterone deacetylase: 117880996.
Step 2: 17alpha-Hydroxypregnenolone <=> 17alpha-Hydroxyprogesterone. 17alpha-Hydroxypregnenolone + NAD+ <=> 17alpha-Hydroxyprogesterone + NADH + H+ (R03327, EC 1.1.1.145, 5.3.3.1). Catalysed by 3beta-hydroxy-Delta5-steroid dehydrogenase / steroid Delta-isomerase: 117886232.
Step 3: 17alpha-Hydroxyprogesterone <=> 5alpha-Pregnan-17alpha-ol-3,20-dione. 5alpha-Pregnan-17alpha-ol-3,20-dione + NADP+ <=> 17alpha-Hydroxyprogesterone + NADPH + H+ (R13215, EC 1.3.1.22). Catalysed by 3-oxo-5-alpha-steroid 4-dehydrogenase 1: SRD5A1 (117872753).
Step 4: 5alpha-Pregnan-17alpha-ol-3,20-dione <=> 5alpha-Pregnane-3alpha,17alpha-diol-20-one. 5alpha-Pregnan-17alpha-ol-3,20-dione + NADH + H+ <=> 5alpha-Pregnane-3alpha,17alpha-diol-20-one + NAD+ (R13216, EC 1.1.1.239). Catalysed by 17beta-estradiol 17-dehydrogenase / all-trans-retinol dehydrogenase (NAD+) / 3alpha(17beta)-hydroxysteroid dehydrogenase (NAD+): HSD17B6 (117888588).
Step 5: 5alpha-Pregnane-3alpha,17alpha-diol-20-one <=> Androsterone. 5alpha-Pregnane-3alpha,17alpha-diol-20-one + [Reduced NADPH---hemoprotein reductase] + Oxygen <=> Androsterone + Acetate + [Oxidized NADPH---hemoprotein reductase] + H2O (R13218, EC 1.14.14.32). Catalysed by steroid 17alpha-monooxygenase / 17alpha-hydroxyprogesterone deacetylase: 117880996.
Step 6: Androsterone <=> Androstan-3alpha,17beta-diol. Androstan-3alpha,17beta-diol + NAD+ <=> Androsterone + NADH + H+ (R13039, EC 1.1.1.51, 1.1.1.-). Catalysed by aldo-keto reductase family 1 member C3: 117882842; hydroxysteroid 17beta dehydrogenase 11: 117878496. Alternatively: Androsterone + NADPH + H+ <=> Androstan-3alpha,17beta-diol + NADP+ (R13219, EC 1.1.1.51, 1.1.1.64). Catalysed by aldo-keto reductase family 1 member C3: 117882842; testosterone 17beta-dehydrogenase (NADP+): HSD17B3 (117879174).
Step 7: Androstan-3alpha,17beta-diol <=> Dihydrotestosterone. Androstan-3alpha,17beta-diol + NAD+ <=> Dihydrotestosterone + NADH + H+ (R04330, EC 1.1.1.239, 1.1.1.-). Catalysed by 17beta-estradiol 17-dehydrogenase / all-trans-retinol dehydrogenase (NAD+) / 3alpha(17beta)-hydroxysteroid dehydrogenase (NAD+): HSD17B6; 11-cis-retinol dehydrogenase / 3alpha-hydroxysteroid dehydrogenase: RDH5 (117888703); retinol dehydrogenase / 3alpha-hydroxysteroid dehydrogenase: DHRS9 (117885126).

Reaction sequence 22 (genes listed for only part of it):
Step 1: 4-Hydroxybenzoate + all-trans-Polyprenyl diphosphate <=> 4-Hydroxy-3-polyprenylbenzoate. all-trans-Polyprenyl diphosphate + 4-Hydroxybenzoate <=> 4-Hydroxy-3-polyprenylbenzoate + Diphosphate (R05000, EC 2.5.1.39). Catalysed by 4-hydroxybenzoate polyprenyltransferase: COQ2 (117878182).
Step 2: 4-Hydroxy-3-polyprenylbenzoate <=> 3,4-Dihydroxy-5-polyprenylbenzoate. 4-Hydroxy-3-polyprenylbenzoate + 2 Reduced [2Fe-2S] ferredoxin + Oxygen + 2 H+ <=> 3,4-Dihydroxy-5-polyprenylbenzoate + 2 Oxidized [2Fe-2S] ferredoxin + H2O (R08770, EC 1.14.15.45). Catalysed by 4-hydroxy-3-polyprenylbenzoate 5-hydroxylase / 2-methoxy-6-polyprenylphenol 4-hydroxylase: COQ6 (117876408).
Step 3: 3,4-Dihydroxy-5-polyprenylbenzoate <=> 3-Methoxy-4-hydroxy-5-polyprenylbenzoate. 3,4-Dihydroxy-5-polyprenylbenzoate + S-Adenosyl-L-methionine <=> 3-Methoxy-4-hydroxy-5-polyprenylbenzoate + S-Adenosyl-L-homocysteine (R08771, EC 2.1.1.114). Catalysed by polyprenyldihydroxybenzoate methyltransferase / 3-demethylubiquinol 3-O-methyltransferase: COQ3 (117875082).
Step 4: 3-Methoxy-4-hydroxy-5-polyprenylbenzoate <=> 2-Polyprenyl-6-methoxyphenol. 3-Methoxy-4-hydroxy-5-polyprenylbenzoate <=> 2-Polyprenyl-6-methoxyphenol + CO2 (R08772, EC 4.1.1.130). Catalysed by 4-hydroxy-3-methoxy-5-polyprenylbenzoate decarboxylase: COQ4 (117867156).
Step 5: 2-Polyprenyl-6-methoxyphenol <=> 2-Methoxy-6-all-trans-polyprenyl-1,4-benzoquinol. 2-Polyprenyl-6-methoxyphenol + 2 Reduced [2Fe-2S] ferredoxin + Oxygen + 2 H+ <=> 2-Methoxy-6-all-trans-polyprenyl-1,4-benzoquinol + 2 Oxidized [2Fe-2S] ferredoxin + H2O (R13426, EC 1.14.15.46). Catalysed by 4-hydroxy-3-polyprenylbenzoate 5-hydroxylase / 2-methoxy-6-polyprenylphenol 4-hydroxylase: COQ6.
Step 6: 2-Methoxy-6-all-trans-polyprenyl-1,4-benzoquinol <=> 5-Methoxy-2-methyl-3-(all-trans-polyprenyl)benzene-1,4-diol. S-Adenosyl-L-methionine + 2-Methoxy-6-all-trans-polyprenyl-1,4-benzoquinol <=> S-Adenosyl-L-homocysteine + 5-Methoxy-2-methyl-3-(all-trans-polyprenyl)benzene-1,4-diol (R09737, EC 2.1.1.201). Catalysed by 2-methoxy-6-polyprenyl-1,4-benzoquinol methylase: COQ5 (117888076).
Step 7: 5-Methoxy-2-methyl-3-(all-trans-polyprenyl)benzene-1,4-diol => 2-Polyprenyl-3-methyl-6-methoxy-1,4-benzoquinone. Reaction R13456. No gene is listed for this step.
Step 8: 2-Polyprenyl-3-methyl-6-methoxy-1,4-benzoquinone <=> 2-Polyprenyl-3-methyl-5-hydroxy-6-methoxy-1,4-benzoquinone. 2-Polyprenyl-3-methyl-6-methoxy-1,4-benzoquinone + NADH + Oxygen <=> 2-Polyprenyl-3-methyl-5-hydroxy-6-methoxy-1,4-benzoquinone + NAD+ + H2O (R13408, EC 1.14.13.253). Catalysed by 3-demethoxyubiquinone 3-hydroxylase (NADH): COQ7 (117883533).
Step 9: 2-Polyprenyl-3-methyl-5-hydroxy-6-methoxy-1,4-benzoquinone <=> Ubiquinone. 2-Polyprenyl-3-methyl-5-hydroxy-6-methoxy-1,4-benzoquinone + S-Adenosyl-L-methionine <=> Ubiquinone + S-Adenosyl-L-homocysteine (R08781, EC 2.1.1.64). Catalysed by polyprenyldihydroxybenzoate methyltransferase / 3-demethylubiquinol 3-O-methyltransferase: COQ3.

Reaction sequence 23:
Step 1: D-Glucose 1-phosphate <=> UDP-glucose. UTP + D-Glucose 1-phosphate <=> Diphosphate + UDP-glucose (R00289, EC 2.7.7.9). Catalysed by UTP--glucose-1-phosphate uridylyltransferase: UGP2 (117874264).
Step 2: UDP-glucose <=> UDP-glucuronate. UDP-glucose + H2O + 2 NAD+ <=> UDP-glucuronate + 2 NADH + 2 H+ (R00286, EC 1.1.1.22). Catalysed by UDPglucose 6-dehydrogenase: UGDH (117877972).
Step 3: UDP-glucuronate <=> beta-D-Glucuronoside. UDP-glucuronate + ROH <=> UDP + beta-D-Glucuronoside (R01383, EC 2.4.1.17). Catalysed by glucuronosyltransferase: 117878009, 117884789.
Step 4: beta-D-Glucuronoside <=> D-Glucuronate. H2O + beta-D-Glucuronoside <=> D-Glucuronate + Alcohol (R01478, EC 3.2.1.31). Catalysed by beta-glucuronidase: GUSB; klotho: KL (117871051).
Step 5: D-Glucuronate <=> L-Gulonate. L-Gulonate + NADP+ <=> D-Glucuronate + NADPH + H+ (R01481, EC 1.1.1.2). Catalysed by alcohol dehydrogenase (NADP+): AKR1A1 (117881801).
Step 6: L-Gulonate <=> L-Gulono-1,4-lactone. L-Gulono-1,4-lactone + H2O <=> L-Gulonate (R02933, EC 3.1.1.17). Catalysed by gluconolactonase: 117870589, 117870611.
Step 7: L-Gulono-1,4-lactone => Ascorbate. L-Gulono-1,4-lactone + Oxygen <=> L-xylo-Hexulonolactone + Hydrogen peroxide (R03184, EC 1.1.3.8). Catalysed by L-gulonolactone oxidase: 117871397. Then: Ascorbate <=> L-xylo-Hexulonolactone (R00647). Non-enzymatic. Alternatively: L-Gulono-1,4-lactone + Oxygen <=> Ascorbate + Hydrogen peroxide (R10053, EC 1.1.3.8). Catalysed by L-gulonolactone oxidase: 117871397.

Reaction sequence 24:
Step 1: L-Tryptophan <=> L-Formylkynurenine. L-Tryptophan + Oxygen <=> L-Formylkynurenine (R00678, EC 1.13.11.11, 1.13.11.52). Catalysed by tryptophan 2,3-dioxygenase: TDO2 (117877669); indoleamine 2,3-dioxygenase: 117873036, 117873037.
Step 2: L-Formylkynurenine <=> L-Kynurenine. L-Formylkynurenine + H2O <=> Formate + L-Kynurenine (R01959, EC 3.5.1.9). Catalysed by arylformamidase: AFMID (117887693).
Step 3: L-Kynurenine <=> 3-Hydroxy-L-kynurenine. L-Kynurenine + Oxygen + NADPH + H+ <=> 3-Hydroxy-L-kynurenine + NADP+ + H2O (R01960, EC 1.14.13.9). Catalysed by kynurenine 3-monooxygenase: KMO (117884680).
Step 4: 3-Hydroxy-L-kynurenine <=> 3-Hydroxyanthranilate. 3-Hydroxy-L-kynurenine + H2O <=> 3-Hydroxyanthranilate + L-Alanine (R02668, EC 3.7.1.3). Catalysed by kynureninase: KYNU (117884747).
Step 5: 3-Hydroxyanthranilate <=> 2-Amino-3-carboxymuconate semialdehyde. 3-Hydroxyanthranilate + Oxygen <=> 2-Amino-3-carboxymuconate semialdehyde (R02665, EC 1.13.11.6). Catalysed by 3-hydroxyanthranilate 3,4-dioxygenase: HAAO (117874393).
Step 6: 2-Amino-3-carboxymuconate semialdehyde <=> 2-Aminomuconate semialdehyde. 2-Amino-3-carboxymuconate semialdehyde <=> 2-Aminomuconate semialdehyde + CO2 (R04323, EC 4.1.1.45). Catalysed by aminocarboxymuconate-semialdehyde decarboxylase: ACMSD (117884667).
Step 7: 2-Aminomuconate semialdehyde <=> 2-Aminomuconate. 2-Aminomuconate semialdehyde + NAD+ + H2O <=> 2-Aminomuconate + H+ + NADH (R03889, EC 1.2.1.32). Catalysed by aminomuconate-semialdehyde dehydrogenase: ALDH8A1 (117874913).

Reaction sequence 25:
Step 1: Acetyl-CoA <=> Acetoacetyl-CoA. Reaction R00238 (ACAT1, ACAT2, ACAA2, HADHB, ACAA1), as in step 28 of reaction sequence 2.
Step 2: Acetoacetyl-CoA + Acetyl-CoA <=> (S)-3-Hydroxy-3-methylglutaryl-CoA. (S)-3-Hydroxy-3-methylglutaryl-CoA + CoA <=> Acetyl-CoA + H2O + Acetoacetyl-CoA (R01978, EC 2.3.3.10). Catalysed by hydroxymethylglutaryl-CoA synthase: HMGCS1 (117878801), HMGCS2 (117881368).
Step 3: (S)-3-Hydroxy-3-methylglutaryl-CoA <=> (R)-Mevalonate. (R)-Mevalonate + CoA + 2 NADP+ <=> (S)-3-Hydroxy-3-methylglutaryl-CoA + 2 NADPH + 2 H+ (R02082, EC 1.1.1.34). Catalysed by hydroxymethylglutaryl-CoA reductase (NADPH): HMGCR (117878840).
Step 4: (R)-Mevalonate <=> (R)-5-Phosphomevalonate. ATP + (R)-Mevalonate <=> ADP + (R)-5-Phosphomevalonate (R02245, EC 2.7.1.36). Catalysed by mevalonate kinase: MVK (117887900).
Step 5: (R)-5-Phosphomevalonate <=> (R)-5-Diphosphomevalonate. ATP + (R)-5-Phosphomevalonate <=> ADP + (R)-5-Diphosphomevalonate (R03245, EC 2.7.4.2). Catalysed by phosphomevalonate kinase: PMVK (117889083).
Step 6: (R)-5-Diphosphomevalonate <=> Isopentenyl diphosphate. ATP + (R)-5-Diphosphomevalonate <=> ADP + Orthophosphate + Isopentenyl diphosphate + CO2 (R01121, EC 4.1.1.33). Catalysed by diphosphomevalonate decarboxylase: MVD (117886718).
Step 7: Isopentenyl diphosphate <=> Dimethylallyl diphosphate (R01123, EC 5.3.3.2). Catalysed by isopentenyl-diphosphate Delta-isomerase: IDI1 (117872053).

Reaction sequence 26:
Step 1: Cholesterol <=> 20alpha-Hydroxycholesterol. Cholesterol + Oxygen + 2 H+ + 2 Reduced adrenal ferredoxin <=> 20alpha-Hydroxycholesterol + H2O + 2 Oxidized adrenal ferredoxin (R01454, EC 1.14.15.6). Catalysed by cholesterol monooxygenase (side-chain-cleaving): 117884392.
Step 2: 20alpha-Hydroxycholesterol <=> 20alpha,22beta-Dihydroxycholesterol. 20alpha-Hydroxycholesterol + Oxygen + 2 Reduced adrenal ferredoxin + 2 H+ <=> 20alpha,22beta-Dihydroxycholesterol + H2O + 2 Oxidized adrenal ferredoxin (R04854, EC 1.14.15.6). Catalysed by cholesterol monooxygenase (side-chain-cleaving): 117884392.
Step 3: From the substrate of step 1: Cholesterol <=> 22(R)-Hydroxycholesterol. Cholesterol + Oxygen + 2 Reduced adrenal ferredoxin + 2 H+ <=> 22(R)-Hydroxycholesterol + H2O + 2 Oxidized adrenal ferredoxin (R02723, EC 1.14.15.6). Catalysed by cholesterol monooxygenase (side-chain-cleaving): 117884392.
Step 4: 22(R)-Hydroxycholesterol <=> 20alpha,22beta-Dihydroxycholesterol. 22(R)-Hydroxycholesterol + Oxygen + 2 Reduced adrenal ferredoxin + 2 H+ <=> 20alpha,22beta-Dihydroxycholesterol + H2O + 2 Oxidized adrenal ferredoxin (R04855, EC 1.14.15.6). Catalysed by cholesterol monooxygenase (side-chain-cleaving): 117884392.
Step 5: 20alpha,22beta-Dihydroxycholesterol <=> Pregnenolone. 20alpha,22beta-Dihydroxycholesterol + Oxygen + 2 Reduced adrenal ferredoxin + 2 H+ <=> 4-Methylpentanal + Pregnenolone + 2 H2O + 2 Oxidized adrenal ferredoxin (R03933, EC 1.14.15.6). Catalysed by cholesterol monooxygenase (side-chain-cleaving): 117884392.
Step 6: Pregnenolone <=> Progesterone. Pregnenolone + NAD+ <=> Progesterone + NADH + H+ (R02216, EC 1.1.1.145, 5.3.3.1). Catalysed by 3beta-hydroxy-Delta5-steroid dehydrogenase / steroid Delta-isomerase: 117886232.

Reaction sequence 27:
Step 1: Pregnenolone <=> 17alpha-Hydroxypregnenolone. Reaction R03783 (117880996), as in step 1 of reaction sequence 21.
Step 2: 17alpha-Hydroxypregnenolone <=> Dehydroepiandrosterone. 17alpha-Hydroxypregnenolone + [Reduced NADPH---hemoprotein reductase] + Oxygen <=> Dehydroepiandrosterone + Acetate + [Oxidized NADPH---hemoprotein reductase] + H2O (R08517, EC 1.14.14.32). Catalysed by steroid 17alpha-monooxygenase / 17alpha-hydroxyprogesterone deacetylase: 117880996.
Step 3: Dehydroepiandrosterone <=> Androstenedione. Dehydroepiandrosterone + NAD+ <=> Androstenedione + NADH + H+ (R01837, EC 1.1.1.145, 5.3.3.1). Catalysed by 3beta-hydroxy-Delta5-steroid dehydrogenase / steroid Delta-isomerase: 117886232.
Step 4: Androstenedione <=> 19-Hydroxyandrost-4-ene-3,17-dione. Androstenedione + [Reduced NADPH---hemoprotein reductase] + Oxygen <=> 19-Hydroxyandrost-4-ene-3,17-dione + [Oxidized NADPH---hemoprotein reductase] + H2O (R01840, EC 1.14.14.14). Catalysed by aromatase: 117884452.
Step 5: 19-Hydroxyandrost-4-ene-3,17-dione <=> 19-Oxoandrost-4-ene-3,17-dione. 19-Hydroxyandrost-4-ene-3,17-dione + [Reduced NADPH---hemoprotein reductase] + Oxygen <=> 19-Oxoandrost-4-ene-3,17-dione + [Oxidized NADPH---hemoprotein reductase] + 2 H2O (R04759, EC 1.14.14.14). Catalysed by aromatase: 117884452.
Step 6: 19-Oxoandrost-4-ene-3,17-dione <=> Estrone. 19-Oxoandrost-4-ene-3,17-dione + Oxygen + [Reduced NADPH---hemoprotein reductase] <=> Estrone + Formate + [Oxidized NADPH---hemoprotein reductase] + H2O (R02351, EC 1.14.14.14). Catalysed by aromatase: 117884452.

Reaction sequence 28:
Step 1: Uracil <=> 5,6-Dihydrouracil. 5,6-Dihydrouracil + NADP+ <=> Uracil + NADPH + H+ (R00978, EC 1.3.1.2). Catalysed by dihydropyrimidine dehydrogenase (NADP+): DPYD (117881664).
Step 2: 5,6-Dihydrouracil <=> 3-Ureidopropionate. 5,6-Dihydrouracil + H2O <=> 3-Ureidopropionate (R02269, EC 3.5.2.2). Catalysed by dihydropyrimidinase: DPYS (117873741).
Step 3: 3-Ureidopropionate <=> beta-Alanine. 3-Ureidopropionate + H2O <=> beta-Alanine + CO2 + Ammonia (R00905, EC 3.5.1.6). Catalysed by beta-ureidopropionase: UPB1 (117888173).
Step 4: New starting compound: Thymine <=> (R)-5,6-Dihydrothymine. (R)-5,6-Dihydrothymine + NADP+ <=> Thymine + NADPH + H+ (R01415, EC 1.3.1.2). Catalysed by dihydropyrimidine dehydrogenase (NADP+): DPYD.
Step 5: (R)-5,6-Dihydrothymine <=> (R)-3-Ureidoisobutyrate. (R)-5,6-Dihydrothymine + H2O <=> (R)-3-Ureidoisobutyrate (R03055, EC 3.5.2.2). Catalysed by dihydropyrimidinase: DPYS.
Step 6: (R)-3-Ureidoisobutyrate <=> (R)-3-Amino-2-methylpropanoate. (R)-3-Ureidoisobutyrate + H2O <=> (R)-3-Amino-2-methylpropanoate + CO2 + Ammonia (R04666, EC 3.5.1.6). Catalysed by beta-ureidopropionase: UPB1.

Reaction sequence 29:
Step 1: L-Tyrosine <=> 3-(4-Hydroxyphenyl)pyruvate. L-Tyrosine + 2-Oxoglutarate <=> 3-(4-Hydroxyphenyl)pyruvate + L-Glutamate (R00734, EC 2.6.1.1, 2.6.1.5). Catalysed by tyrosine aminotransferase: TAT; aspartate aminotransferase, cytoplasmic: GOT1L1 (117871776), GOT1 (117880213); aspartate aminotransferase, mitochondrial: GOT2 (117886862). Alternatively: L-Tyrosine + H2O + Oxygen <=> 3-(4-Hydroxyphenyl)pyruvate + Ammonia + Hydrogen peroxide (R00729, EC 1.4.3.2). Catalysed by L-amino-acid oxidase: 117887160, 117887178, 117887179, 117887181, 117887215.
Step 2: 3-(4-Hydroxyphenyl)pyruvate <=> Homogentisate. 3-(4-Hydroxyphenyl)pyruvate + Oxygen <=> Homogentisate + CO2 (R02521, EC 1.13.11.27). Catalysed by 4-hydroxyphenylpyruvate dioxygenase: HPD (117888087).
Step 3: Homogentisate <=> 4-Maleylacetoacetate. Homogentisate + Oxygen <=> 4-Maleylacetoacetate (R02519, EC 1.13.11.5). Catalysed by homogentisate 1,2-dioxygenase: HGD (117886555).
Step 4: 4-Maleylacetoacetate <=> 4-Fumarylacetoacetate (R03181, EC 5.2.1.2). Catalysed by maleylacetoacetate isomerase: GSTZ1 (117876351).
Step 5: 4-Fumarylacetoacetate <=> Acetoacetate + Fumarate. Acetoacetate + Fumarate <=> 4-Fumarylacetoacetate + H2O (R01364, EC 3.7.1.2). Catalysed by fumarylacetoacetase: FAH (117883967).

Reaction sequence 30:
Step 1: GTP <=> Formamidopyrimidine nucleoside triphosphate. GTP + H2O <=> Formamidopyrimidine nucleoside triphosphate (R00428, EC 3.5.4.16). Catalysed by GTP cyclohydrolase IA: 117874365, GCH1 (117876218).
Step 2: Formamidopyrimidine nucleoside triphosphate <=> 2,5-Diaminopyrimidine nucleoside triphosphate. Formamidopyrimidine nucleoside triphosphate + H2O <=> 2,5-Diaminopyrimidine nucleoside triphosphate + Formate (R05046, EC 3.5.4.16). Catalysed by GTP cyclohydrolase IA: 117874365, GCH1.
Step 3: 2,5-Diaminopyrimidine nucleoside triphosphate <=> 2,5-Diamino-6-(5'-triphosphoryl-3',4'-trihydroxy-2'-oxopentyl)-amino-4-oxopyrimidine (R05048, EC 3.5.4.16). Catalysed by GTP cyclohydrolase IA: 117874365, GCH1.
Step 4: 2,5-Diamino-6-(5'-triphosphoryl-3',4'-trihydroxy-2'-oxopentyl)-amino-4-oxopyrimidine <=> 7,8-Dihydroneopterin 3'-triphosphate. 7,8-Dihydroneopterin 3'-triphosphate + H2O <=> 2,5-Diamino-6-(5'-triphosphoryl-3',4'-trihydroxy-2'-oxopentyl)-amino-4-oxopyrimidine (R04639, EC 3.5.4.16). Catalysed by GTP cyclohydrolase IA: 117874365, GCH1.
Step 5: 7,8-Dihydroneopterin 3'-triphosphate <=> 6-Pyruvoyltetrahydropterin. 7,8-Dihydroneopterin 3'-triphosphate <=> 6-Pyruvoyltetrahydropterin + Triphosphate (R04286, EC 4.2.3.12). Catalysed by 6-pyruvoyltetrahydropterin/6-carboxytetrahydropterin synthase: PTS (117868706).
Step 6: 6-Pyruvoyltetrahydropterin <=> Tetrahydrobiopterin. Tetrahydrobiopterin + 2 NADP+ <=> 6-Pyruvoyltetrahydropterin + 2 NADPH + 2 H+ (R08208, EC 1.1.1.153). Catalysed by sepiapterin reductase: SPR (117876714).

Reaction sequence 31:
Step 1: UDP <=> dUDP. Reaction R02018 (RRM1, RRM2B, RRM2), as in step 7 of reaction sequence 15.
Step 2: dUDP <=> dUTP. Reaction R02331 (NME3, NME4, NME7, 117887323, 117887325, AK9), as in step 8 of reaction sequence 15.
Step 3: dUTP <=> dUMP. dUTP + H2O <=> dUMP + Diphosphate (R02100, EC 3.6.1.23). Catalysed by dUTP diphosphatase: DUT (117884244).
Step 4: dUMP <=> dTMP. dUMP + 5,10-Methylenetetrahydrofolate <=> Dihydrofolate + dTMP (R02101, EC 2.1.1.45). Catalysed by thymidylate synthase: TYMS (117873391).

This pathway is Metabolic pathways - Trachemys scripta elegans (red-eared slider).
KEGG pathway tst01100
